# Metabolic pathways - Pseudomonas anuradhapurensis (part 4 of 9)
KEGG pathway panh01100
Organism: Pseudomonas anuradhapurensis (Prokaryotes > Bacteria > other Gammaproteobacteria > Pseudomonas)
Genes are placed on KEGG's reference pathway by orthology. The organism may not use every step.

CMP-KDO biosynthesis, ribulose-5P => CMP-KDO (module M00063, complete in this genome):
(2) D-Arabinose 5-phosphate <=> 3-Deoxy-D-manno-octulosonate 8-phosphate. 3-Deoxy-D-manno-octulosonate 8-phosphate + Orthophosphate <=> Phosphoenolpyruvate + D-Arabinose 5-phosphate + H2O (R03254, EC 2.5.1.55). Catalysed by 2-dehydro-3-deoxyphosphooctonate aldolase (KDO 8-P synthase): kdsA (HU763_005925).
(3) 3-Deoxy-D-manno-octulosonate 8-phosphate <=> 3-Deoxy-D-manno-octulosonate. 3-Deoxy-D-manno-octulosonate 8-phosphate + H2O <=> 3-Deoxy-D-manno-octulosonate + Orthophosphate (R03350, EC 3.1.3.45). Catalysed by 3-deoxy-D-manno-octulosonate 8-phosphate phosphatase (KDO 8-P phosphatase): HU763_004825.
(4) 3-Deoxy-D-manno-octulosonate <=> CMP-3-deoxy-D-manno-octulosonate. CTP + 3-Deoxy-D-manno-octulosonate <=> Diphosphate + CMP-3-deoxy-D-manno-octulosonate (R03351, EC 2.7.7.38). Catalysed by 3-deoxy-manno-octulosonate cytidylyltransferase (CMP-KDO synthetase): kdsB (HU763_007625).

Entner-Doudoroff pathway, glucose-6P => glyceraldehyde-3P + pyruvate (module M00008, complete in this genome):
(1) beta-D-Glucose 6-phosphate <=> D-Glucono-1,5-lactone 6-phosphate. Reaction R02736 (zwf), as in step 1 of module M00004.
(2) D-Glucono-1,5-lactone 6-phosphate <=> 6-Phospho-D-gluconate. Reaction R02035 (pgl), as in step 2 of module M00004.
(3) 6-Phospho-D-gluconate <=> 2-Dehydro-3-deoxy-6-phospho-D-gluconate. 6-Phospho-D-gluconate <=> 2-Dehydro-3-deoxy-6-phospho-D-gluconate + H2O (R02036, EC 4.2.1.12). Catalysed by phosphogluconate dehydratase: edd (HU763_005080).
(4) 2-Dehydro-3-deoxy-6-phospho-D-gluconate <=> D-Glyceraldehyde 3-phosphate + Pyruvate (R05605, EC 4.1.2.14). Catalysed by 2-dehydro-3-deoxyphosphogluconate aldolase / (4S)-4-hydroxy-2-oxoglutarate aldolase: HU763_005150.

Assimilatory sulfate reduction, sulfate => H2S (module M00176, complete in this genome):
(1) Sulfate <=> Adenylyl sulfate. ATP + Sulfate <=> Diphosphate + Adenylyl sulfate (R00529, EC 2.7.7.4). Catalysed by bifunctional enzyme CysN/CysC: cysN (HU763_020230); sulfate adenylyltransferase subunit 2: cysD (HU763_020235).
(2) Adenylyl sulfate <=> 3'-Phosphoadenylyl sulfate. ATP + Adenylyl sulfate <=> ADP + 3'-Phosphoadenylyl sulfate (R00509, EC 2.7.1.25). Catalysed by adenylylsulfate kinase: cysC (HU763_010660); bifunctional enzyme CysN/CysC: cysN.
(3) 3'-Phosphoadenylyl sulfate <=> Sulfite. Thioredoxin + 3'-Phosphoadenylyl sulfate <=> Thioredoxin disulfide + Sulfite + Adenosine 3',5'-bisphosphate (R02021, EC 1.8.4.8). Catalysed by phosphoadenosine phosphosulfate reductase: HU763_009545.
(4) Sulfite <=> Hydrogen sulfide. Hydrogen sulfide + 3 NADP+ + 3 H2O <=> Sulfite + 3 NADPH + 3 H+ (R00858, EC 1.8.1.2). Catalysed by sulfite reductase (NADPH) flavoprotein alpha-component: HU763_004540, HU763_006480; sulfite reductase (NADPH) hemoprotein beta-component: HU763_009790.

Glycine cleavage system (module M00621, complete in this genome):
(1) Glycine + Lipoylprotein <=> [Protein]-S8-aminomethyldihydrolipoyllysine + CO2 (R03425, EC 1.4.4.2). Catalysed by glycine cleavage system P protein (glycine dehydrogenase): gcvP (HU763_004980), gcvP (HU763_023520).
(2) [Protein]-S8-aminomethyldihydrolipoyllysine + Tetrahydrofolate <=> Dihydrolipoylprotein + 5,10-Methylenetetrahydrofolate + Ammonia (R04125, EC 2.1.2.10). Catalysed by glycine cleavage system T protein (aminomethyltransferase): gcvT (HU763_004970), gcvT (HU763_023530).
(3) Dihydrolipoylprotein <=> Lipoylprotein. Dihydrolipoylprotein + NAD+ <=> Lipoylprotein + NADH + H+ (R03815, EC 1.8.1.4). Catalysed by dihydrolipoyl dehydrogenase: lpdA.
(4) From the substrate of step 2: Glycine + Tetrahydrofolate <=> Ammonia + 5,10-Methylenetetrahydrofolate. Glycine + Tetrahydrofolate + NAD+ <=> 5,10-Methylenetetrahydrofolate + Ammonia + CO2 + NADH + H+ (R01221, EC 1.4.1.27). Catalysed by glycine cleavage system P protein (glycine dehydrogenase): gcvP; dihydrolipoyl dehydrogenase: lpdA; glycine cleavage system T protein (aminomethyltransferase): gcvT; glycine cleavage system H protein: gcvH (HU763_004985), gcvH (HU763_023525).

Catechol ortho-cleavage, catechol => 3-oxoadipate (module M00568, complete in this genome):
(1) Catechol <=> cis,cis-Muconate. Catechol + Oxygen <=> cis,cis-Muconate (R00817, EC 1.13.11.1). Catalysed by catechol 1,2-dioxygenase: catA (HU763_012305), catA (HU763_014265).
(2) cis,cis-Muconate <=> (S)-5-Oxo-2,5-dihydrofuran-2-acetate (R06989, EC 5.5.1.1). Catalysed by muconate cycloisomerase: HU763_014275.
(3) (S)-5-Oxo-2,5-dihydrofuran-2-acetate <=> 2-Oxo-2,3-dihydrofuran-5-acetate (R06990, EC 5.3.3.4). Catalysed by muconolactone D-isomerase: catC (HU763_014270).
(4) 2-Oxo-2,3-dihydrofuran-5-acetate <=> 3-Oxoadipate. 2-Oxo-2,3-dihydrofuran-5-acetate + H2O <=> 3-Oxoadipate (R02991, EC 3.1.1.24). Catalysed by 3-oxoadipate enol-lactonase: pcaD (HU763_019670).

Leucine biosynthesis, 2-oxoisovalerate => 2-oxoisocaproate (module M00432, complete in this genome):
(1) 3-Methyl-2-oxobutanoic acid + Acetyl-CoA <=> alpha-Isopropylmalate. alpha-Isopropylmalate + CoA <=> Acetyl-CoA + 3-Methyl-2-oxobutanoic acid + H2O (R01213, EC 2.3.3.13). Catalysed by 2-isopropylmalate synthase: leuA (HU763_003460), leuA (HU763_005155).
(2) alpha-Isopropylmalate => (2R,3S)-3-Isopropylmalate. alpha-Isopropylmalate <=> 2-Isopropylmaleate + H2O (R03968, EC 4.2.1.33). Catalysed by 3-isopropylmalate/(R)-2-methylmalate dehydratase large subunit: leuC (HU763_007865); 3-isopropylmalate/(R)-2-methylmalate dehydratase small subunit: leuD (HU763_007870). Then: (2R,3S)-3-Isopropylmalate <=> 2-Isopropylmaleate + H2O (R04001, EC 4.2.1.33). Catalysed by 3-isopropylmalate/(R)-2-methylmalate dehydratase large subunit: leuC; 3-isopropylmalate/(R)-2-methylmalate dehydratase small subunit: leuD.
(3) (2R,3S)-3-Isopropylmalate <=> 4-Methyl-2-oxopentanoate. (2R,3S)-3-Isopropylmalate + NAD+ <=> (2S)-2-Isopropyl-3-oxosuccinate + NADH + H+ (R04426, EC 1.1.1.85). Catalysed by 3-isopropylmalate dehydrogenase: leuB (HU763_007880). Then: 4-Methyl-2-oxopentanoate + CO2 <=> (2S)-2-Isopropyl-3-oxosuccinate (R01652). Non-enzymatic.

Fatty acid biosynthesis, initiation (module M00082, complete in this genome):
(1) Acetyl-CoA <=> Malonyl-CoA. ATP + Acetyl-CoA + HCO3- <=> ADP + Orthophosphate + Malonyl-CoA (R00742, EC 6.4.1.2). Catalysed by acetyl-CoA carboxylase, biotin carboxylase subunit: accC (HU763_002945); acetyl-CoA carboxylase carboxyl transferase subunit alpha: HU763_005910; acetyl-CoA carboxylase carboxyl transferase subunit beta: accD (HU763_007910); acetyl-CoA carboxylase biotin carboxyl carrier protein: accB (HU763_002950).
(2) Malonyl-CoA <=> Malonyl-[acyl-carrier protein]. Malonyl-CoA + Acyl-carrier protein <=> CoA + Malonyl-[acyl-carrier protein] (R01626, EC 2.3.1.39). Catalysed by [acyl-carrier-protein] S-malonyltransferase: fabD (HU763_007680).
(3) From the substrate of step 1: Acetyl-CoA <=> Acetyl-[acyl-carrier protein]. Reaction R01624. No gene is listed for this step.
(4) Acetyl-[acyl-carrier protein] + Malonyl-[acyl-carrier protein] <=> Acetoacetyl-[acp]. Reaction R04355 (fabB, fabF, HU763_024515), as in step 1 of module M00083.
  Alternative to steps 3-4: Acetyl-CoA + Malonyl-[acyl-carrier protein] <=> Acetoacetyl-[acp]. Acetyl-CoA + Malonyl-[acyl-carrier protein] <=> Acetoacetyl-[acp] + CoA + CO2 (R10707, EC 2.3.1.180). Catalysed by 3-oxoacyl-[acyl-carrier-protein] synthase III: HU763_017090.

dTDP-L-Rha biosynthesis, Glc-1P => dTDP-L-Rha (module M00793, complete in this genome):
(1) D-Glucose 1-phosphate <=> dTDP-glucose. dTTP + D-Glucose 1-phosphate <=> Diphosphate + dTDP-glucose (R02328, EC 2.7.7.24). Catalysed by glucose-1-phosphate thymidylyltransferase: rfbA (HU763_007215).
(2) dTDP-glucose <=> dTDP-4-oxo-6-deoxy-D-glucose. dTDP-glucose <=> dTDP-4-oxo-6-deoxy-D-glucose + H2O (R06513, EC 4.2.1.46). Catalysed by dTDP-glucose 4,6-dehydratase: rfbB (HU763_007205).
(3) dTDP-4-oxo-6-deoxy-D-glucose <=> dTDP-4-dehydro-beta-L-rhamnose (R06514, EC 5.1.3.13). Catalysed by dTDP-4-dehydrorhamnose 3,5-epimerase: rfbC (HU763_001225), rfbC (HU763_007220), HU763_017120.
(4) dTDP-4-dehydro-beta-L-rhamnose <=> dTDP-L-rhamnose. dTDP-L-rhamnose + NADP+ <=> dTDP-4-dehydro-beta-L-rhamnose + NADPH + H+ (R02777, EC 1.1.1.133). Catalysed by dTDP-4-dehydrorhamnose reductase: HU763_002665, rfbD (HU763_007210).

Lipoic acid biosynthesis, plants and bacteria, octanoyl-ACP => dihydrolipoyl-E2/H (module M00881, complete in this genome):
(1) Octanoyl-[acp] <=> [Lipoyl-carrier protein E2]-N6-octanoyl-L-lysine. Octanoyl-[acp] + Lipoyl-carrier protein E2 <=> [Lipoyl-carrier protein E2]-N6-octanoyl-L-lysine + Acyl-carrier protein (R12427, EC 2.3.1.181). Catalysed by lipoyl(octanoyl) transferase: lipB (HU763_021475).
(2) [Lipoyl-carrier protein E2]-N6-octanoyl-L-lysine <=> Enzyme N6-(dihydrolipoyl)lysine. [Lipoyl-carrier protein E2]-N6-octanoyl-L-lysine + [Fe-S] cluster scaffold protein carrying a [4Fe-4S]2+ cluster + 2 S-Adenosyl-L-methionine + 2 Reduced [2Fe-2S] ferredoxin + 8 H+ <=> Enzyme N6-(dihydrolipoyl)lysine + [Fe-S] cluster scaffold protein + 2 Hydrogen sulfide + 4 Fe2+ + 2 L-Methionine + 2 5'-Deoxyadenosine + 2 Oxidized [2Fe-2S] ferredoxin (R12423, EC 2.8.1.8). Catalysed by lipoyl synthase: lipA (HU763_021470).
(3) From the substrate of step 1: Octanoyl-[acp] <=> [Glycine cleavage system H]-N6-octanoyl-L-lysine. Octanoyl-[acp] + Glycine cleavage system H <=> [Glycine cleavage system H]-N6-octanoyl-L-lysine + Acyl-carrier protein (R12428, EC 2.3.1.181). Catalysed by lipoyl(octanoyl) transferase: lipB.
(4) [Glycine cleavage system H]-N6-octanoyl-L-lysine <=> Dihydrolipoylprotein. [Glycine cleavage system H]-N6-octanoyl-L-lysine + [Fe-S] cluster scaffold protein carrying a [4Fe-4S]2+ cluster + 2 S-Adenosyl-L-methionine + 2 Reduced [2Fe-2S] ferredoxin + 8 H+ <=> Dihydrolipoylprotein + [Fe-S] cluster scaffold protein + 2 Hydrogen sulfide + 4 Fe2+ + 2 L-Methionine + 2 5'-Deoxyadenosine + 2 Oxidized [2Fe-2S] ferredoxin (R12424, EC 2.8.1.8). Catalysed by lipoyl synthase: lipA.

Hydroxyproline degradation, trans-4-hydroxy-L-proline => 2-oxoglutarate (module M00948, complete in this genome):
(1) Hydroxyproline <=> cis-4-Hydroxy-D-proline (R03296, EC 5.1.1.8). Catalysed by 4-hydroxyproline epimerase: HU763_018040.
(2) cis-4-Hydroxy-D-proline <=> 1-Pyrroline-4-hydroxy-2-carboxylate. cis-4-Hydroxy-D-proline + Acceptor <=> 1-Pyrroline-4-hydroxy-2-carboxylate + Reduced acceptor (R11428, EC 1.5.99.-). Catalysed by D-hydroxyproline dehydrogenase: HU763_018055.
(3) 1-Pyrroline-4-hydroxy-2-carboxylate <=> 2,5-Dioxopentanoate. 1-Pyrroline-4-hydroxy-2-carboxylate + H2O <=> 2,5-Dioxopentanoate + Ammonia (R02280, EC 3.5.4.22). Catalysed by 1-pyrroline-4-hydroxy-2-carboxylate deaminase: HU763_018045.
(4) 2,5-Dioxopentanoate <=> 2-Oxoglutarate. 2,5-Dioxopentanoate + NADP+ + H2O <=> 2-Oxoglutarate + NADPH + H+ (R00264, EC 1.2.1.26). Catalysed by 2,5-dioxopentanoate dehydrogenase: HU763_007715, HU763_013525, HU763_014815, HU763_018050.

Guanine ribonucleotide degradation, GMP => Urate (module M00959, complete in this genome):
(1) GMP <=> Guanosine. GMP + H2O <=> Guanosine + Orthophosphate (R01227, EC 3.1.3.5, 3.1.3.-). Catalysed by 5'-nucleotidase: HU763_014560; 5'/3'-nucleotidase: surE; GMP/IMP 5'-nucleotidase: yrfG.
(2) Guanosine <=> Guanine. Guanosine + Orthophosphate <=> Guanine + alpha-D-Ribose 1-phosphate (R02147, EC 2.4.2.1). Catalysed by purine-nucleoside/S-methyl-5'-thioadenosine phosphorylase / adenosine deaminase: pgeF; purine/pyrimidine-nucleoside phosphorylase: HU763_016460.
(3) Guanine <=> Xanthine. Guanine + H2O <=> Xanthine + Ammonia (R01676, EC 3.5.4.3). Catalysed by guanine deaminase: guaD (HU763_016630).
(4) Xanthine <=> Urate. Reaction R02103 (xdhA, xdhB), as in step 7 of module M00958.

Ectoine degradation, ectoine => aspartate (module M00919, complete in this genome):
(1) Ectoine <=> N(alpha)-Acetyl-L-2,4-diaminobutyrate. Ectoine + H2O <=> N(alpha)-Acetyl-L-2,4-diaminobutyrate (R09800, EC 3.5.4.44). Catalysed by ectoine hydrolase: doeA (HU763_003780).
(2) N(alpha)-Acetyl-L-2,4-diaminobutyrate <=> L-2,4-Diaminobutanoate. N(alpha)-Acetyl-L-2,4-diaminobutyrate + H2O <=> L-2,4-Diaminobutanoate + Acetate (R09801, EC 3.5.1.125). Catalysed by N2-acetyl-L-2,4-diaminobutanoate deacetylase: doeB (HU763_003785).
(3) L-2,4-Diaminobutanoate <=> L-Aspartate 4-semialdehyde. L-Glutamate + L-Aspartate 4-semialdehyde <=> 2-Oxoglutarate + L-2,4-Diaminobutanoate (R06977, EC 2.6.1.76). Catalysed by diaminobutyrate-2-oxoglutarate transaminase: HU763_016400; L-2,4-diaminobutyrate transaminase: HU763_003795.
(4) L-Aspartate 4-semialdehyde <=> L-Aspartate. L-Aspartate 4-semialdehyde + NAD+ + H2O <=> L-Aspartate + NADH + H+ (R09805, EC 1.2.1.-). Catalysed by aspartate-semialdehyde dehydrogenase: HU763_003790.

UDP-MurNAc biosynthesis, anhMurNAc => UDP-MurNAc (module M00996, complete in this genome):
(1) 1,6-Anhydro-N-acetyl-beta-muramate <=> N-Acetylmuramic acid 6-phosphate. ATP + 1,6-Anhydro-N-acetyl-beta-muramate + H2O <=> ADP + N-Acetylmuramic acid 6-phosphate (R12755, EC 2.7.1.170). Catalysed by anhydro-N-acetylmuramic acid kinase: HU763_002105.
(2) N-Acetylmuramic acid 6-phosphate <=> N-Acetylmuramate. N-Acetylmuramic acid 6-phosphate + H2O <=> N-Acetylmuramate + Orthophosphate (R11785, EC 3.1.3.105). Catalysed by N-acetyl-D-muramate 6-phosphate phosphatase: mupP (HU763_007055).
(3) N-Acetylmuramate <=> N-Acetylmuramic acid alpha-1-phosphate. N-Acetylmuramate + ATP <=> N-Acetylmuramic acid alpha-1-phosphate + ADP (R11024, EC 2.7.1.221). Catalysed by N-acetylmuramate 1-kinase: HU763_001965.
(4) N-Acetylmuramic acid alpha-1-phosphate <=> UDP-N-acetylmuramate. N-Acetylmuramic acid alpha-1-phosphate + UTP <=> UDP-N-acetylmuramate + Diphosphate (R11025, EC 2.7.7.99). Catalysed by N-acetyl-alpha-D-muramate 1-phosphate uridylyltransferase: HU763_001970.

Serine biosynthesis, glycerate-3P => serine (module M00020, complete in this genome):
(1) 3-Phospho-D-glycerate <=> 3-Phosphonooxypyruvate. 3-Phospho-D-glycerate + NAD+ <=> 3-Phosphonooxypyruvate + NADH + H+ (R01513, EC 1.1.1.95). Catalysed by D-3-phosphoglycerate dehydrogenase / 2-oxoglutarate reductase: serA (HU763_023320).
(2) 3-Phosphonooxypyruvate <=> O-Phospho-L-serine. O-Phospho-L-serine + 2-Oxoglutarate <=> 3-Phosphonooxypyruvate + L-Glutamate (R04173, EC 2.6.1.52). Catalysed by phosphoserine aminotransferase: serC.
(3) O-Phospho-L-serine <=> L-Serine. O-Phospho-L-serine + H2O <=> L-Serine + Orthophosphate (R00582, EC 3.1.3.3). Catalysed by phosphoserine phosphatase: serB (HU763_021995).

Phenylalanine biosynthesis, chorismate => phenylpyruvate => phenylalanine (module M00024, complete in this genome):
(1) Chorismate <=> Prephenate (R01715, EC 5.4.99.5). Catalysed by chorismate mutase: aroQ (HU763_022685); chorismate mutase / prephenate dehydratase: pheA (HU763_007080).
(2) Prephenate <=> Phenylpyruvate. Prephenate <=> Phenylpyruvate + H2O + CO2 (R01373, EC 4.2.1.51). Catalysed by chorismate mutase / prephenate dehydratase: pheA.
(3) Phenylpyruvate <=> L-Phenylalanine. L-Phenylalanine + 2-Oxoglutarate <=> Phenylpyruvate + L-Glutamate (R00694, EC 2.6.1.1, 2.6.1.57, 2.6.1.9). Catalysed by aspartate aminotransferase: HU763_013980; histidinol-phosphate aminotransferase: hisC; aromatic-amino-acid transaminase: HU763_007775, HU763_013465.

Tyrosine biosynthesis, chorismate => arogenate => tyrosine (module M00040, complete in this genome):
(1) Chorismate <=> Prephenate. Reaction R01715 (aroQ, pheA), as in step 1 of module M00024.
(2) Prephenate <=> L-Arogenate. Oxaloacetate + L-Arogenate <=> L-Aspartate + Prephenate (R01731, EC 2.6.1.57). Catalysed by aromatic-amino-acid transaminase: HU763_007775, HU763_013465.
(3) L-Arogenate <=> L-Tyrosine. L-Arogenate + NAD+ <=> L-Tyrosine + CO2 + NADH + H+ (R00732, EC 1.3.1.43). Catalysed by cyclohexadieny/prephenate dehydrogenase / 3-phosphoshikimate 1-carboxyvinyltransferase: HU763_007085.

Proline biosynthesis, glutamate => proline (module M00015, complete in this genome):
(1) L-Glutamate <=> L-Glutamyl 5-phosphate. ATP + L-Glutamate <=> ADP + L-Glutamyl 5-phosphate (R00239, EC 2.7.2.11). Catalysed by glutamate 5-kinase: proB (HU763_003630).
(2) L-Glutamyl 5-phosphate <=> L-Glutamate 5-semialdehyde. L-Glutamate 5-semialdehyde + Orthophosphate + NADP+ <=> L-Glutamyl 5-phosphate + NADPH + H+ (R03313, EC 1.2.1.41). Catalysed by glutamate-5-semialdehyde dehydrogenase: HU763_021525.
(3) L-Glutamate 5-semialdehyde <=> (S)-1-Pyrroline-5-carboxylate. L-Glutamate 5-semialdehyde <=> (S)-1-Pyrroline-5-carboxylate + H2O (R03314). Non-enzymatic.
(4) (S)-1-Pyrroline-5-carboxylate <=> L-Proline. L-Proline + NADP+ <=> (S)-1-Pyrroline-5-carboxylate + NADPH + H+ (R01251, EC 1.5.1.2). Catalysed by pyrroline-5-carboxylate reductase: HU763_023000.

UDP-Glc biosynthesis, Glc => UDP-Glc (module M00549, complete in this genome):
(1) alpha-D-Glucose <=> alpha-D-Glucose 6-phosphate. ATP + alpha-D-Glucose <=> ADP + alpha-D-Glucose 6-phosphate (R01786, EC 2.7.1.2). Catalysed by glucokinase: HU763_005085.
(2) alpha-D-Glucose 6-phosphate <=> D-Glucose 1-phosphate. D-Glucose 1-phosphate <=> alpha-D-Glucose 6-phosphate (R00959, EC 5.4.2.2). Catalysed by phosphoglucomutase: pgm (HU763_013415); phosphomannomutase / phosphoglucomutase: HU763_024020.
(3) D-Glucose 1-phosphate <=> UDP-glucose. UTP + D-Glucose 1-phosphate <=> Diphosphate + UDP-glucose (R00289, EC 2.7.7.9). Catalysed by UTP--glucose-1-phosphate uridylyltransferase: galU (HU763_015080).

Betaine biosynthesis, choline => betaine (module M00555, complete in this genome):
(1) Choline <=> Betaine aldehyde. Choline + Acceptor <=> Betaine aldehyde + Reduced acceptor (R01025, EC 1.1.99.1). Catalysed by choline dehydrogenase: betA (HU763_022775).
(2) Betaine aldehyde <=> Betaine. Betaine aldehyde + NAD+ + H2O <=> Betaine + NADH + 2 H+ (R02565, EC 1.2.1.8). Catalysed by betaine-aldehyde dehydrogenase: HU763_003730, betB (HU763_022770). Alternatively: Betaine aldehyde + NADP+ + H2O <=> Betaine + NADPH + 2 H+ (R02566, EC 1.2.1.8). Catalysed by betaine-aldehyde dehydrogenase: HU763_003730, betB.

Phosphatidylethanolamine (PE) biosynthesis, PA => PS => PE (module M00093, complete in this genome):
(1) Phosphatidate <=> CDP-diacylglycerol. CTP + Phosphatidate <=> Diphosphate + CDP-diacylglycerol (R01799, EC 2.7.7.41). Catalysed by phosphatidate cytidylyltransferase: HU763_005855, HU763_020795.
(2) CDP-diacylglycerol <=> Phosphatidylserine. CDP-diacylglycerol + L-Serine <=> CMP + Phosphatidylserine (R01800, EC 2.7.8.8). Catalysed by CDP-diacylglycerol---serine O-phosphatidyltransferase: pssA (HU763_010605); CDP-diacylglycerol---serine O-phosphatidyltransferase: pssA (HU763_020895).
(3) Phosphatidylserine <=> Phosphatidylethanolamine. Phosphatidylserine <=> Phosphatidylethanolamine + CO2 (R02055, EC 4.1.1.65). Catalysed by phosphatidylserine decarboxylase: psd (HU763_021990).

Arginine biosynthesis, ornithine => arginine (module M00844, complete in this genome):
(1) Carbamoyl phosphate + L-Ornithine <=> L-Citrulline. Carbamoyl phosphate + L-Ornithine <=> Orthophosphate + L-Citrulline (R01398, EC 2.1.3.3). Catalysed by ornithine carbamoyltransferase: HU763_005030, argF (HU763_019110).
(2) L-Citrulline + L-Aspartate <=> N-(L-Arginino)succinate. ATP + L-Citrulline + L-Aspartate <=> AMP + Diphosphate + N-(L-Arginino)succinate (R01954, EC 6.3.4.5). Catalysed by argininosuccinate synthase: HU763_019065.
(3) N-(L-Arginino)succinate <=> L-Arginine + Fumarate. N-(L-Arginino)succinate <=> Fumarate + L-Arginine (R01086, EC 4.3.2.1). Catalysed by argininosuccinate lyase: argH (HU763_000785).

GDP-Man biosynthesis, Fru-6P => GDP-Man (module M01000, complete in this genome):
(1) D-Fructose 6-phosphate <=> D-Mannose 6-phosphate. D-Mannose 6-phosphate <=> D-Fructose 6-phosphate (R00772, EC 5.3.1.8). Catalysed by mannose-1-phosphate guanylyltransferase / mannose-6-phosphate isomerase: HU763_020385.
(2) D-Mannose 6-phosphate <=> D-Mannose 1-phosphate (R01818, EC 5.4.2.8). Catalysed by phosphomannomutase / phosphoglucomutase: HU763_024020.
(3) D-Mannose 1-phosphate <=> GDP-mannose. GTP + D-Mannose 1-phosphate <=> Diphosphate + GDP-mannose (R00885, EC 2.7.7.13). Catalysed by mannose-1-phosphate guanylyltransferase / mannose-6-phosphate isomerase: HU763_020385.

Cysteine biosynthesis, serine => cysteine (module M00021, complete in this genome):
(1) L-Serine <=> O-Acetyl-L-serine. L-Serine + Acetyl-CoA <=> O-Acetyl-L-serine + CoA (R00586, EC 2.3.1.30). Catalysed by serine O-acetyltransferase: HU763_001040, cysE (HU763_004440), HU763_012150.
(2) O-Acetyl-L-serine + Hydrogen sulfide <=> L-Cysteine. O-Acetyl-L-serine + Hydrogen sulfide <=> L-Cysteine + Acetate (R00897, EC 2.5.1.47). Catalysed by cysteine synthase: cysK (HU763_017860).

Glutathione biosynthesis, glutamate => glutathione (module M00118, complete in this genome):
(1) L-Glutamate <=> gamma-L-Glutamyl-L-cysteine. ATP + L-Glutamate + L-Cysteine <=> ADP + Orthophosphate + gamma-L-Glutamyl-L-cysteine (R00894, EC 6.3.2.2). Catalysed by glutamate---cysteine ligase: gshA (HU763_001115); glutamate---cysteine ligase / carboxylate-amine ligase: HU763_012445.
(2) gamma-L-Glutamyl-L-cysteine <=> Glutathione. ATP + gamma-L-Glutamyl-L-cysteine + Glycine <=> ADP + Orthophosphate + Glutathione (R00497, EC 6.3.2.3). Catalysed by glutathione synthase: gshB (HU763_022390).

Proline degradation, proline => glutamate (module M00970, complete in this genome):
(1) L-Proline <=> (S)-1-Pyrroline-5-carboxylate. L-Proline + Quinone <=> (S)-1-Pyrroline-5-carboxylate + Hydroquinone (R01253, EC 1.5.5.2). Catalysed by RHH-type transcriptional regulator, proline utilization regulon repressor / proline dehydrogenase / delta 1-pyrroline-5-carboxylate dehydrogenase: putA (HU763_022165).
(2) (S)-1-Pyrroline-5-carboxylate <=> L-Glutamate 5-semialdehyde. L-Glutamate 5-semialdehyde <=> (S)-1-Pyrroline-5-carboxylate + H2O (R03314). Non-enzymatic.
(3) L-Glutamate 5-semialdehyde <=> L-Glutamate. L-Glutamate 5-semialdehyde + NADP+ + H2O <=> L-Glutamate + NADPH + H+ (R13148, EC 1.2.1.88). Catalysed by RHH-type transcriptional regulator, proline utilization regulon repressor / proline dehydrogenase / delta 1-pyrroline-5-carboxylate dehydrogenase: putA.

UDP-GlcA/GalA biosynthesis, UDP-Glc => UDP-GlcA => UDP-GalA (module M00999, complete in this genome):
(1) UDP-glucose <=> UDP-glucuronate. UDP-glucose + H2O + 2 NAD+ <=> UDP-glucuronate + 2 NADH + 2 H+ (R00286, EC 1.1.1.22). Catalysed by UDPglucose 6-dehydrogenase: HU763_011680.
(2) UDP-glucuronate <=> UDP-D-galacturonate (R01385, EC 5.1.3.6). Catalysed by UDP-glucuronate 4-epimerase: HU763_011675.

Cobalamin biosynthesis, anaerobic, uroporphyrinogen III => sirohydrochlorin => cobyrinate a,c-diamide (module M00924, partly present):
(1) Uroporphyrinogen III <=> Precorrin 2. Reaction R03194 (cysG, cobA, HU763_000805), as in step 6 of module M00846.
(2) Precorrin 2 <=> Sirohydrochlorin. Reaction R03947 (cysG), as in step 7 of module M00846.
(3) Sirohydrochlorin <=> Cobalt-sirohydrochlorin. Reaction R05807. No gene is listed for this step.
(4) Cobalt-sirohydrochlorin <=> Cobalt-factor III. Cobalt-sirohydrochlorin + S-Adenosyl-L-methionine <=> Cobalt-factor III + S-Adenosyl-L-homocysteine (R05808, EC 2.1.1.151). Catalysed by precorrin-2/cobalt-factor-2 C20-methyltransferase: HU763_021605.
(5) Cobalt-factor III <=> Cobalt-precorrin 4. S-Adenosyl-L-methionine + Cobalt-factor III + Reduced acceptor <=> S-Adenosyl-L-homocysteine + Cobalt-precorrin 4 + Acceptor (R11580, EC 2.1.1.272). Catalysed by cobalt-precorrin 5A hydrolase / cobalt-factor III methyltransferase / precorrin-3B C17-methyltransferase: cobJ (HU763_021600).
(6) Cobalt-precorrin 4 <=> Cobalt-precorrin 5A. Cobalt-precorrin 4 + S-Adenosyl-L-methionine <=> Cobalt-precorrin 5A + S-Adenosyl-L-homocysteine (R05810, EC 2.1.1.271). Catalysed by precorrin-4/cobalt-precorrin-4 C11-methyltransferase: cobM (HU763_012815).
(7) Cobalt-precorrin 5A <=> Cobalt-precorrin 5B. Cobalt-precorrin 5A + H2O <=> Cobalt-precorrin 5B + Acetaldehyde (R07772, EC 3.7.1.12). Catalysed by cobalt-precorrin 5A hydrolase: HU763_012810; cobalt-precorrin 5A hydrolase / cobalt-factor III methyltransferase / precorrin-3B C17-methyltransferase: cobJ.
(8) Cobalt-precorrin 5B <=> Cobalt-precorrin 6. Cobalt-precorrin 5B + S-Adenosyl-L-methionine <=> Cobalt-precorrin 6 + S-Adenosyl-L-homocysteine (R07773, EC 2.1.1.195). Catalysed by cobalt-precorrin-5B (C1)-methyltransferase: HU763_021625.
(9) Cobalt-precorrin 6 <=> Cobalt-dihydro-precorrin 6. Cobalt-precorrin 6 + NADH + H+ <=> Cobalt-dihydro-precorrin 6 + NAD+ (R05812, EC 1.3.1.106). Catalysed by precorrin-6A/cobalt-precorrin-6A reductase: HU763_021630.
(10) Cobalt-dihydro-precorrin 6 <=> Cobalt-precorrin 7. Cobalt-dihydro-precorrin 6 + S-Adenosyl-L-methionine <=> Cobalt-precorrin 7 + S-Adenosyl-L-homocysteine + CO2 (R07774, EC 2.1.1.196). Catalysed by precorrin-6B C5,15-methyltransferase / cobalt-precorrin-6B C5,C15-methyltransferase: cbiE (HU763_021620).
(11) Cobalt-precorrin 7 <=> Cobalt-precorrin 8. Cobalt-precorrin 7 + S-Adenosyl-L-methionine <=> Cobalt-precorrin 8 + S-Adenosyl-L-homocysteine (R07775, EC 2.1.1.289). Catalysed by precorrin-6B C5,15-methyltransferase / cobalt-precorrin-6B C5,C15-methyltransferase: cbiE.
(12) Cobalt-precorrin 8 <=> Cobyrinate (R05814, EC 5.4.99.60). Catalysed by precorrin-8X/cobalt-precorrin-8 methylmutase: HU763_021610.
(13) Cobyrinate <=> Cob(II)yrinate a,c diamide. Cobyrinate + 2 L-Glutamine + 2 ATP + 2 H2O <=> Cob(II)yrinate a,c diamide + 2 L-Glutamate + 2 ADP + 2 Orthophosphate (R05815, EC 6.3.5.11). Catalysed by cobyrinic acid a,c-diamide synthase: HU763_006310.

Tetrahydrofolate biosynthesis, GTP => THF (module M00126, partly present):
(1) GTP <=> Formamidopyrimidine nucleoside triphosphate. Reaction R00428 (folE, HU763_024405), as in step 1 of module M00988.
(2) Formamidopyrimidine nucleoside triphosphate <=> 2,5-Diaminopyrimidine nucleoside triphosphate. Reaction R05046 (folE, HU763_024405), as in step 2 of module M00988.
(3) 2,5-Diaminopyrimidine nucleoside triphosphate <=> 2,5-Diamino-6-(5'-triphosphoryl-3',4'-trihydroxy-2'-oxopentyl)-amino-4-oxopyrimidine. Reaction R05048 (folE, HU763_024405), as in step 3 of module M00988.
(4) 2,5-Diamino-6-(5'-triphosphoryl-3',4'-trihydroxy-2'-oxopentyl)-amino-4-oxopyrimidine <=> 7,8-Dihydroneopterin 3'-triphosphate. Reaction R04639 (folE, HU763_024405), as in step 4 of module M00988.
(5) 7,8-Dihydroneopterin 3'-triphosphate <=> Dihydroneopterin phosphate. Reaction R04638. No gene is listed for this step.
(6) Dihydroneopterin phosphate <=> 7,8-Dihydroneopterin. Reaction R04621. No gene is listed for this step.
(7) 7,8-Dihydroneopterin <=> 6-(Hydroxymethyl)-7,8-dihydropterin. 7,8-Dihydroneopterin <=> Glycolaldehyde + 6-(Hydroxymethyl)-7,8-dihydropterin (R03504, EC 4.1.2.25). Catalysed by 7,8-dihydroneopterin aldolase/epimerase/oxygenase: folB (HU763_001900).
(8) 6-(Hydroxymethyl)-7,8-dihydropterin <=> 6-Hydroxymethyl-7,8-dihydropterin diphosphate. ATP + 6-(Hydroxymethyl)-7,8-dihydropterin <=> AMP + 6-Hydroxymethyl-7,8-dihydropterin diphosphate (R03503, EC 2.7.6.3). Catalysed by 2-amino-4-hydroxy-6-hydroxymethyldihydropteridine diphosphokinase: folK (HU763_001905), folK (HU763_020990).
(9) From the product of step 7: 6-(Hydroxymethyl)-7,8-dihydropterin <=> Dihydropteroate. 6-(Hydroxymethyl)-7,8-dihydropterin + 4-Aminobenzoate <=> Dihydropteroate + H2O (R03066, EC 2.5.1.15). Catalysed by dihydropteroate synthase: folP (HU763_021100).
(10) From the product of step 8: 6-Hydroxymethyl-7,8-dihydropterin diphosphate <=> Dihydropteroate. 6-Hydroxymethyl-7,8-dihydropterin diphosphate + 4-Aminobenzoate <=> Diphosphate + Dihydropteroate (R03067, EC 2.5.1.15). Catalysed by dihydropteroate synthase: folP.
(11) Dihydropteroate <=> Dihydrofolate. ATP + Dihydropteroate + L-Glutamate <=> ADP + Orthophosphate + Dihydrofolate (R02237, EC 6.3.2.12, 6.3.2.17). Catalysed by dihydrofolate synthase / folylpolyglutamate synthase: folC (HU763_007915).
(12) Dihydrofolate <=> Tetrahydrofolate. Tetrahydrofolate + NAD+ <=> Dihydrofolate + NADH + H+ (R00936, EC 1.5.1.3). Catalysed by dihydrofolate reductase: HU763_023200; dihydromonapterin reductase / dihydrofolate reductase: folM (HU763_020600). Alternatively: Tetrahydrofolate + NADP+ <=> Dihydrofolate + NADPH + H+ (R00939, EC 1.5.1.3). Catalysed by dihydrofolate reductase: HU763_023200; dihydromonapterin reductase / dihydrofolate reductase: folM.

Cobalamin biosynthesis, aerobic, uroporphyrinogen III => precorrin 2 => cobyrinate a,c-diamide (module M00925, partly present):
(1) Uroporphyrinogen III <=> Precorrin 2. Reaction R03194 (cysG, cobA, HU763_000805), as in step 6 of module M00846.
(2) Precorrin 2 <=> Precorrin 3A. S-Adenosyl-L-methionine + Precorrin 2 <=> S-Adenosyl-L-homocysteine + Precorrin 3A + H+ (R03948, EC 2.1.1.130). Catalysed by precorrin-2/cobalt-factor-2 C20-methyltransferase: HU763_021605.
(3) Precorrin 3A <=> Precorrin 3B. Precorrin 3A + Oxygen + NADH + H+ <=> Precorrin 3B + NAD+ + H2O (R05217, EC 1.14.13.83). Catalysed by precorrin-3B synthase: cobG (HU763_021615).
(4) Precorrin 3B <=> Precorrin 4. S-Adenosyl-L-methionine + Precorrin 3B <=> S-Adenosyl-L-homocysteine + Precorrin 4 (R05180, EC 2.1.1.131). Catalysed by cobalt-precorrin 5A hydrolase / cobalt-factor III methyltransferase / precorrin-3B C17-methyltransferase: cobJ.
(5) Precorrin 4 <=> Precorrin 5. S-Adenosyl-L-methionine + Precorrin 4 <=> S-Adenosyl-L-homocysteine + Precorrin 5 (R05181, EC 2.1.1.133). Catalysed by precorrin-4/cobalt-precorrin-4 C11-methyltransferase: cobM.
(6) Precorrin 5 <=> Precorrin 6X. Precorrin 6X + Acetate + S-Adenosyl-L-homocysteine <=> Precorrin 5 + S-Adenosyl-L-methionine + H2O (R05219, EC 2.1.1.152). Catalysed by precorrin-6A synthase: cobF (HU763_010390).
(7) Precorrin 6X <=> Precorrin 6Y. Precorrin 6Y + NADP+ <=> Precorrin 6X + NADPH + H+ (R05150, EC 1.3.1.54). Catalysed by precorrin-6A/cobalt-precorrin-6A reductase: HU763_021630.
(8) Precorrin 6Y <=> Precorrin 8X. 2 S-Adenosyl-L-methionine + Precorrin 6Y <=> 2 S-Adenosyl-L-homocysteine + Precorrin 8X + CO2 (R05149, EC 2.1.1.132). Catalysed by precorrin-6B C5,15-methyltransferase / cobalt-precorrin-6B C5,C15-methyltransferase: cbiE.
(9) Precorrin 8X <=> Hydrogenobyrinate (R05177, EC 5.4.99.61). Catalysed by precorrin-8X/cobalt-precorrin-8 methylmutase: HU763_021610.
(10) Hydrogenobyrinate <=> Hydrogenobyrinate a,c diamide. Hydrogenobyrinate + 2 L-Glutamine + 2 ATP + 2 H2O <=> Hydrogenobyrinate a,c diamide + 2 Orthophosphate + 2 L-Glutamate + 2 ADP (R05224, EC 6.3.5.9). Catalysed by cobyrinic acid a,c-diamide synthase: HU763_006310.
(11) Hydrogenobyrinate a,c diamide <=> Cob(II)yrinate a,c diamide. Hydrogenobyrinate a,c diamide + Cobalt ion + ATP + H2O <=> Cob(II)yrinate a,c diamide + Orthophosphate + ADP + H+ (R05227, EC 6.6.1.2). Catalysed by cobaltochelatase CobN: cobN (HU763_013120).

Reductive citrate cycle (Arnon-Buchanan cycle) (module M00173, partly present):
(1) Acetyl-CoA <=> Pyruvate. Reaction R01196 or R10866. No gene is listed for this step.
(2) Pyruvate <=> Phosphoenolpyruvate. ATP + Pyruvate + H2O <=> AMP + Phosphoenolpyruvate + Orthophosphate (R00199, EC 2.7.9.2). Catalysed by pyruvate, water dikinase: ppsA (HU763_008395).
(3) Phosphoenolpyruvate <=> Oxaloacetate. Orthophosphate + Oxaloacetate <=> H2O + Phosphoenolpyruvate + CO2 (R00345, EC 4.1.1.31). Catalysed by phosphoenolpyruvate carboxylase: ppc (HU763_005660).
  Alternative to steps 2-3: Pyruvate <=> Oxaloacetate. ATP + Pyruvate + HCO3- <=> ADP + Orthophosphate + Oxaloacetate (R00344, EC 6.4.1.1). Catalysed by pyruvate carboxylase subunit A: HU763_024320; pyruvate carboxylase subunit B: oadA (HU763_024315).
(4) Oxaloacetate <=> (S)-Malate. Reaction R00342 (HU763_003465), as in step 10 of module M00009.
(5) (S)-Malate <=> Fumarate. Reaction R01082 (HU763_019780, HU763_004780, HU763_007010), as in step 9 of module M00009.
(6) Fumarate <=> Succinate. Reaction R02164 (sdhA, HU763_016270, sdhC, sdhD), as in step 8 of module M00009.
(7) Succinate <=> Succinyl-CoA. Reaction R00405 (sucD, sucC), as in step 7 of module M00009.
(8) Succinyl-CoA <=> 2-Oxoglutarate. Reaction R01197. No gene is listed for this step.
(9) 2-Oxoglutarate <=> Isocitrate. Reaction R00267 (icd, HU763_015415), as in step 3 of module M00009.
(10) Isocitrate <=> cis-Aconitate. Reaction R01900 (acnA, acnB), as in step 2 of module M00009.
(11) cis-Aconitate <=> Citrate. Reaction R01325 (acnA, acnB), as in step 2 of module M00009.
(12) Citrate <=> (3S)-Citryl-CoA. Reaction R01322. No gene is listed for this step.
